Pathway: Metabolic pathways - Silene latifolia (white campion) (part 5 of 7)
KEGG pathway slaf01100
Organism: Silene latifolia (white campion) (Eukaryotes > Plants > Eudicots > Pink family)
Genes are placed on KEGG's reference pathway by orthology. The organism may not use every step.
Only part of this genome's gene assignments is listed here.

Further reactions
  Plastoquinone + H2O => Plastoquinol + Oxygen. 2 H2O + 2 Plastoquinone + 4 hn <=> Oxygen + 2 Plastoquinol (R09503, EC 1.10.3.9). Catalysed by photosystem II P680 reaction center D1 protein: psbA (11541160); photosystem II P680 reaction center D2 protein: psbD (11541058).
  Reduced plastocyanin + Oxidized ferredoxin => Oxidized plastocyanin + Reduced ferredoxin. Reduced plastocyanin + Oxidized ferredoxin + hn <=> Oxidized plastocyanin + Reduced ferredoxin (R09542, EC 1.97.1.12). Catalysed by photosystem I P700 chlorophyll a apoprotein A1: psaA (11541066); photosystem I P700 chlorophyll a apoprotein A2: psaB (11541065); photosystem I iron-sulfur center: psaC (11541135).
  D-Ribose 5-phosphate + D-Glyceraldehyde 3-phosphate + L-Glutamine <=> Pyridoxal phosphate. D-Ribose 5-phosphate + D-Glyceraldehyde 3-phosphate + L-Glutamine <=> Pyridoxal phosphate + L-Glutamate + 3 H2O + Orthophosphate (R10089, EC 4.3.3.6). Catalysed by pyridoxal 5'-phosphate synthase pdxS subunit: 141622895; pyridoxal 5'-phosphate synthase pdxT subunit: 141610698.
  L-2-Aminoadipate 6-semialdehyde <=> L-2-Aminoadipate. L-2-Aminoadipate 6-semialdehyde + NAD+ + H2O <=> L-2-Aminoadipate + NADH + H+ (R03102, EC 1.2.1.31). Catalysed by aldehyde dehydrogenase family 7 member A1: 141613649.
  L-2-Aminoadipate 6-semialdehyde <=> L-2-Aminoadipate. L-2-Aminoadipate 6-semialdehyde + NADP+ + H2O <=> L-2-Aminoadipate + NADPH + H+ (R03103, EC 1.2.1.31). Catalysed by aldehyde dehydrogenase family 7 member A1: 141613649.
  2-Oxoadipate <=> Glutaryl-CoA. 2-Oxoadipate + CoA + NAD+ <=> Glutaryl-CoA + CO2 + NADH + H+ (R01933, EC 1.2.1.-). Catalysed by dihydrolipoyl dehydrogenase: 141606882, 141642439; 2-oxoglutarate dehydrogenase E2 component (dihydrolipoamide succinyltransferase): 141642546.
  Malonyl-[acyl-carrier protein] + Hexadecanoyl-[acp] <=> 3-Oxostearoyl-[acp]. Hexadecanoyl-[acp] + Malonyl-[acyl-carrier protein] <=> 3-Oxostearoyl-[acp] + Acyl-carrier protein + CO2 (R07762, EC 2.3.1.179). Catalysed by 3-oxoacyl-[acyl-carrier-protein] synthase II: 141592499.
  3-Oxostearoyl-[acp] <=> (3R)-3-Hydroxyoctadecanoyl-[acyl-carrier protein]. 3-Oxostearoyl-[acp] + NADPH + H+ <=> (3R)-3-Hydroxyoctadecanoyl-[acyl-carrier protein] + NADP+ (R07763, EC 1.1.1.100). Catalysed by 3-oxoacyl-[acyl-carrier protein] reductase: 141602294, 141633194, 141642240.
  (3R)-3-Hydroxyoctadecanoyl-[acyl-carrier protein] <=> (2E)-Octadecenoyl-[acp]. (3R)-3-Hydroxyoctadecanoyl-[acyl-carrier protein] <=> (2E)-Octadecenoyl-[acp] + H2O (R07764, EC 2.3.1.-, 4.2.1.-). Catalysed by 3-hydroxyacyl-[acyl-carrier-protein] dehydratase: 141599482.
  (2E)-Octadecenoyl-[acp] <=> Octadecanoyl-[acyl-carrier protein]. (2E)-Octadecenoyl-[acp] + NADH + H+ <=> Octadecanoyl-[acyl-carrier protein] + NAD+ (R07765, EC 1.3.1.9). Catalysed by enoyl-[acyl-carrier protein] reductase I: 141657882.
  Octadecanoyl-[acyl-carrier protein] <=> Octadecanoic acid. Octadecanoyl-[acyl-carrier protein] + H2O <=> Acyl-carrier protein + Octadecanoic acid (R08163, EC 3.1.2.14). Catalysed by fatty acyl-ACP thioesterase A: 141590939.
  Retinol <=> Retinal. Retinol + NAD+ <=> Retinal + NADH + H+ (R02124, EC 1.1.1.1). Catalysed by alcohol dehydrogenase: 141592688; S-(hydroxymethyl)glutathione dehydrogenase / alcohol dehydrogenase: 141586514, 141592047, 141594743, 141604199.
  Links beta-Carotene and Zeaxanthin. beta-Carotene + 4 Reduced ferredoxin + 2 H+ + 2 Oxygen <=> Zeaxanthin + 4 Oxidized ferredoxin + 2 H2O (R09747, EC 1.14.15.24). Catalysed by beta-carotene 3-hydroxylase: 141606807.
  Hexadecanoic acid <=> 16-Hydroxypalmitate. Hexadecanoic acid + [Reduced NADPH---hemoprotein reductase] + Oxygen <=> 16-Hydroxypalmitate + [Oxidized NADPH---hemoprotein reductase] + H2O (R09451, EC 1.14.14.80). Catalysed by long-chain fatty acid omega-monooxygenase: 141633433.
  Hexadecenoyl-[acyl-carrier protein] <=> (9Z)-Hexadecenoic acid. Hexadecenoyl-[acyl-carrier protein] + H2O <=> Acyl-carrier protein + (9Z)-Hexadecenoic acid (R08162, EC 3.1.2.14). Catalysed by fatty acyl-ACP thioesterase A: 141590939.
  Malonyl-CoA <=> Very-long-chain 3-oxoacyl-CoA. Very-long-chain acyl-CoA + Malonyl-CoA <=> Very-long-chain 3-oxoacyl-CoA + CO2 + CoA (R10825, EC 2.3.1.199). Catalysed by 3-ketoacyl-CoA synthase: 141586708, 141586976, 141587045, 141594168, 141594782, 141596508, 141600092, 141607509, 141607878, 141611659, 141622988, 141642338, 141643152.
  Acetoacetyl-CoA <=> (S)-3-Hydroxybutanoyl-CoA. (S)-3-Hydroxybutanoyl-CoA + NADP+ <=> Acetoacetyl-CoA + NADPH + H+ (R01976, EC 1.1.1.157). Catalysed by 3-hydroxybutyryl-CoA dehydrogenase: 141656390.
  Carnosine <=> beta-Alanyl-N(pi)-methyl-L-histidine. S-Adenosyl-L-methionine + Carnosine <=> S-Adenosyl-L-homocysteine + beta-Alanyl-N(pi)-methyl-L-histidine (R02144, EC 2.1.1.22). Catalysed by carnosine N-methyltransferase: 141642741.
  Methylmalonate <=> (R)-Methylmalonyl-CoA. Methylmalonate + CoA + ATP <=> (R)-Methylmalonyl-CoA + AMP + Diphosphate (R03383, EC 6.2.1.-). Catalysed by malonyl-CoA/methylmalonyl-CoA synthetase: 141648012.
  Propanoyl-CoA <=> Enzyme N6-(S-propyldihydrolipoyl)lysine. Propanoyl-CoA + Enzyme N6-(dihydrolipoyl)lysine <=> CoA + Enzyme N6-(S-propyldihydrolipoyl)lysine (R10998, EC 2.3.1.168). Catalysed by 2-oxoisovalerate dehydrogenase E2 component (dihydrolipoyl transacylase): 141642343.
  2,5-Dichloro-4-oxohex-2-enedioate <=> 2,5-Dichloro-carboxymethylenebut-2-en-4-olide. 2,5-Dichloro-carboxymethylenebut-2-en-4-olide + H2O <=> 2,5-Dichloro-4-oxohex-2-enedioate (R06835, EC 3.1.1.45). Catalysed by carboxymethylenebutenolidase: 141586231.
  L-Glutamate <=> L-Glutamine. L-Glutamine + H2O <=> L-Glutamate + Ammonia (R00256, EC 6.3.5.5). Catalysed by carbamoyl-phosphate synthase large subunit: 141605150; carbamoyl-phosphate synthase small subunit: 141606310.
  2-Oxoglutaramate <=> 2-Oxoglutarate. 2-Oxoglutaramate + H2O <=> 2-Oxoglutarate + Ammonia (R00269, EC 3.5.1.3). Catalysed by omega-amidase: 141612062, 141643597.
  L-Glutamate <=> (S)-1-Pyrroline-5-carboxylate. (S)-1-Pyrroline-5-carboxylate + NAD+ + 2 H2O <=> L-Glutamate + NADH + H+ (R00707, EC 1.2.1.88). Catalysed by 1-pyrroline-5-carboxylate dehydrogenase: 141600941.
  2-Oxoglutarate <=> L-Glutamate. L-Glutamate + NAD+ + H2O <=> 2-Oxoglutarate + Ammonia + NADH + H+ (R00243, EC 1.4.1.3). Catalysed by glutamate dehydrogenase (NAD(P)+): 141642227.
  (4R)-4-Hydroxy-2-oxoglutarate <=> L-erythro-4-Hydroxyglutamate. L-erythro-4-Hydroxyglutamate + 2-Oxoglutarate <=> (4R)-4-Hydroxy-2-oxoglutarate + L-Glutamate (R05052, EC 2.6.1.1). Catalysed by aspartate aminotransferase, chloroplastic: 141612241; aspartate aminotransferase, cytoplasmic: 141653581; aspartate aminotransferase, mitochondrial: 141616788.
  L-erythro-4-Hydroxyglutamate <=> L-1-Pyrroline-3-hydroxy-5-carboxylate. L-1-Pyrroline-3-hydroxy-5-carboxylate + NAD+ + 2 H2O <=> L-erythro-4-Hydroxyglutamate + NADH + H+ (R04444, EC 1.2.1.88). Catalysed by 1-pyrroline-5-carboxylate dehydrogenase: 141600941.
  L-erythro-4-Hydroxyglutamate <=> L-1-Pyrroline-3-hydroxy-5-carboxylate. L-1-Pyrroline-3-hydroxy-5-carboxylate + NADP+ + 2 H2O <=> L-erythro-4-Hydroxyglutamate + NADPH + H+ (R04445, EC 1.2.1.88). Catalysed by 1-pyrroline-5-carboxylate dehydrogenase: 141600941.
  L-erythro-4-Hydroxyglutamate <=> L-4-Hydroxyglutamate semialdehyde. L-erythro-4-Hydroxyglutamate + NADH + H+ <=> L-4-Hydroxyglutamate semialdehyde + NAD+ + H2O (R05051, EC 1.2.1.88). Catalysed by 1-pyrroline-5-carboxylate dehydrogenase: 141600941.
  Pyridoxine <=> Pyridoxine phosphate. ATP + Pyridoxine <=> ADP + Pyridoxine phosphate (R01909, EC 2.7.1.35). Catalysed by pyridoxine kinase: 141643194.
  Pyridoxine <=> Pyridoxine phosphate. Pyridoxine + Orthophosphate <=> Pyridoxine phosphate + H2O (R01911, EC 3.1.3.74). Catalysed by pyridoxal phosphate phosphatase PHOSPHO2: 141611007, 141612732.
  3-Cyano-L-alanine <=> L-Aspartate. 3-Cyano-L-alanine + 2 H2O <=> L-Aspartate + Ammonia (R00486, EC 3.5.5.4). Catalysed by beta-cyano-L-alanine hydratase/nitrilase: 141591633.
  Acetaldehyde <=> Acetate. Acetaldehyde + NAD+ + H2O <=> Acetate + NADH + H+ (R00710, EC 1.2.1.3). Catalysed by aldehyde dehydrogenase (NAD+): 141598612, 141642845; aldehyde dehydrogenase family 7 member A1: 141613649.
  Pyruvate <=> (R)-Lactate. (R)-Lactate + 2 Ferricytochrome c <=> Pyruvate + 2 Ferrocytochrome c + 2 H+ (R00197, EC 1.1.2.4). Catalysed by D-lactate dehydrogenase (cytochrome): 141639625.
  Acetyl phosphate <=> Acetate. Acetyl phosphate + H2O <=> Acetate + Orthophosphate (R00317, EC 3.6.1.7). Catalysed by acylphosphatase: 141648217.
  Pyruvate <=> Acetyl-CoA. Pyruvate + CoA + NAD+ <=> Acetyl-CoA + CO2 + NADH + H+ (R00209, EC 1.2.1.104). Catalysed by dihydrolipoyl dehydrogenase: 141606882, 141642439.
  Pyruvate <=> L-Cysteine. L-Cysteine + H2O <=> Hydrogen sulfide + Pyruvate + Ammonia (R00782, EC 4.4.1.13, 4.4.1.28). Catalysed by cysteine-S-conjugate beta-lyase: 141641994; L-cysteine desulfhydrase: 141657659.
  L-Cystine <=> Thiocysteine. L-Cystine + H2O <=> Pyruvate + Ammonia + Thiocysteine (R02408, EC 4.4.1.13). Catalysed by cysteine-S-conjugate beta-lyase: 141641994.
  L-Cysteate <=> 3-Sulfopyruvate. L-Cysteate + 2-Oxoglutarate <=> 3-Sulfopyruvate + L-Glutamate (R02433, EC 2.6.1.1). Catalysed by aspartate aminotransferase, chloroplastic: 141612241; aspartate aminotransferase, cytoplasmic: 141653581; aspartate aminotransferase, mitochondrial: 141616788.
  Pyruvate <=> Mercaptopyruvate. Mercaptopyruvate + Thioredoxin <=> Hydrogen sulfide + Pyruvate + Thioredoxin disulfide (R03105, EC 2.8.1.2). Catalysed by thiosulfate/3-mercaptopyruvate sulfurtransferase: 141638054.
  D-Cysteine <=> Pyruvate. D-Cysteine + H2O <=> Hydrogen sulfide + Ammonia + Pyruvate (R01874, EC 4.4.1.15). Catalysed by D-cysteine desulfhydrase: 141644367.
  3-Sulfinylpyruvate <=> 3-Sulfino-L-alanine. 3-Sulfino-L-alanine + 2-Oxoglutarate <=> 3-Sulfinylpyruvate + L-Glutamate (R02619, EC 2.6.1.1). Catalysed by aspartate aminotransferase, chloroplastic: 141612241; aspartate aminotransferase, cytoplasmic: 141653581; aspartate aminotransferase, mitochondrial: 141616788.
  L-Cysteine + [Enzyme]-cysteine <=> [Enzyme]-S-sulfanylcysteine. [Enzyme]-cysteine + L-Cysteine <=> [Enzyme]-S-sulfanylcysteine + L-Alanine (R07460, EC 2.8.1.7). Catalysed by cysteine desulfurase: 141599278.
  3-Sulfino-L-alanine <=> Hypotaurine. 3-Sulfino-L-alanine <=> Hypotaurine + CO2 (R02466, EC 4.1.1.15). Catalysed by glutamate decarboxylase: 141622130.
  Taurine <=> L-Cysteate. L-Cysteate <=> Taurine + CO2 (R01682, EC 4.1.1.15). Catalysed by glutamate decarboxylase: 141622130.
  Mercaptopyruvate <=> L-Cysteine. L-Cysteine + 2-Oxoglutarate <=> Mercaptopyruvate + Glutamate (R00896, EC 2.6.1.1). Catalysed by aspartate aminotransferase, chloroplastic: 141612241; aspartate aminotransferase, cytoplasmic: 141653581; aspartate aminotransferase, mitochondrial: 141616788.
  Phosphoenolpyruvate <=> Pyruvate. Nucleoside triphosphate + Pyruvate <=> NDP + Phosphoenolpyruvate (R02320, EC 2.7.1.40). Catalysed by pyruvate kinase: 141619132, 141652531, 141657302.
  Oxaloacetate <=> L-Aspartate. L-Aspartate + H2O + Oxygen <=> Oxaloacetate + Ammonia + Hydrogen peroxide (R00357, EC 1.4.3.16). Catalysed by L-aspartate oxidase: 141599031.
  Glyoxylate <=> Glycolate. Glycolate + NAD+ <=> Glyoxylate + NADH + H+ (R00717, EC 1.1.1.29). Catalysed by glycerate dehydrogenase: 141599545.
  2-Oxoglutarate <=> Succinyl-CoA. 2-Oxoglutarate + CoA + NAD+ <=> Succinyl-CoA + CO2 + NADH + H+ (R08549, EC 1.2.1.105). Catalysed by dihydrolipoyl dehydrogenase: 141606882, 141642439; 2-oxoglutarate dehydrogenase E2 component (dihydrolipoamide succinyltransferase): 141642546.
  trans,trans-Farnesyl diphosphate <=> Squalene. 2 trans,trans-Farnesyl diphosphate + NADPH + H+ <=> Squalene + 2 Diphosphate + NADP+ (R06223, EC 2.5.1.21). Catalysed by farnesyl-diphosphate farnesyltransferase: 141648470.
  (S)-3-Hydroxyisobutyryl-CoA <=> (S)-3-Hydroxyisobutyrate. (S)-3-Hydroxyisobutyryl-CoA + H2O <=> CoA + (S)-3-Hydroxyisobutyrate (R05064, EC 3.1.2.4). Catalysed by 3-hydroxyisobutyryl-CoA hydrolase: 141642746.
  (S)-3-Hydroxyisobutyrate <=> (S)-Methylmalonate semialdehyde. (S)-3-Hydroxyisobutyrate + NAD+ <=> (S)-Methylmalonate semialdehyde + NADH + H+ (R05066, EC 1.1.1.31). Catalysed by 3-hydroxyisobutyrate dehydrogenase: 141599032; 3-hydroxyisobutyrate/3-hydroxypropionate dehydrogenase: 141596262.
  (S)-Methylmalonate semialdehyde <=> Methylmalonate. (S)-Methylmalonate semialdehyde + NAD+ + H2O <=> Methylmalonate + NADH + H+ (R03869, EC 1.2.1.3). Catalysed by aldehyde dehydrogenase (NAD+): 141598612, 141642845; aldehyde dehydrogenase family 7 member A1: 141613649.
  2-Methylpropanoyl-CoA <=> [Dihydrolipoyllysine-residue (2-methylpropanoyl)transferase] S-(2-methylpropanoyl)dihydrolipoyllysine. 2-Methylpropanoyl-CoA + Enzyme N6-(dihydrolipoyl)lysine <=> CoA + [Dihydrolipoyllysine-residue (2-methylpropanoyl)transferase] S-(2-methylpropanoyl)dihydrolipoyllysine (R02662, EC 2.3.1.168). Catalysed by 2-oxoisovalerate dehydrogenase E2 component (dihydrolipoyl transacylase): 141642343.
  (9Z,12Z,15Z)-Octadecatrienoic acid <=> Phosphatidylcholine. Phosphatidylcholine + H2O <=> 1-Acyl-sn-glycero-3-phosphocholine + (9Z,12Z,15Z)-Octadecatrienoic acid (R07859, EC 3.1.1.4). Catalysed by secretory phospholipase A2: 141597226.
  Phosphatidylcholine <=> Phosphatidate. Phosphatidylcholine + H2O <=> Phosphatidate + Choline (R01310, EC 3.1.4.4). Catalysed by phospholipase D3/4: 141611668.
  (9Z,12Z,15Z)-Octadecatrienoic acid <=> Phosphatidylcholine. Phosphatidylcholine + H2O <=> 2-Acyl-sn-glycero-3-phosphocholine + (9Z,12Z,15Z)-Octadecatrienoic acid (R07860, EC 3.1.1.32). Catalysed by phospholipase A1: 141658465; phospholipase A1: 141619248.
  L-Phenylalanine <=> Phenethylamine. L-Phenylalanine <=> Phenethylamine + CO2 (R00699, EC 4.1.1.28). Catalysed by aromatic-L-amino-acid/L-tryptophan decarboxylase: 141592633.
  L-Tyrosine + 3,4-Dihydroxy-L-phenylalanine <=> Dopaquinone. 3,4-Dihydroxy-L-phenylalanine + L-Tyrosine + Oxygen <=> Dopaquinone + 3,4-Dihydroxy-L-phenylalanine + H2O (R02078, EC 1.10.3.1). Catalysed by polyphenol oxidase: 141596354, 141597553, 141644098.
  Mandelonitrile <=> Hydrogen cyanide. Mandelonitrile <=> Hydrogen cyanide + Benzaldehyde (R01767, EC 4.1.2.10). Catalysed by (R)-mandelonitrile lyase: 141605663.
  Mandelonitrile <=> Prunasin. Prunasin + H2O <=> Mandelonitrile + D-Glucose (R02558, EC 3.2.1.21). Catalysed by beta-glucosidase: 141591946; beta-glucosidase: 141637522, 141637559; beta-glucosidase: 141595968.
  Prunasin <=> Amygdalin. Prunasin + D-Glucose <=> Amygdalin + H2O (R02985, EC 3.2.1.21). Catalysed by beta-glucosidase: 141591946; beta-glucosidase: 141637522, 141637559; beta-glucosidase: 141595968.
  Caffeate <=> Caffeoyl-CoA. ATP + Caffeate + CoA <=> AMP + Diphosphate + Caffeoyl-CoA (R01943, EC 6.2.1.12). Catalysed by 4-coumarate--CoA ligase: 141634074.
  Caffeoyl-CoA <=> Eriodictyol chalcone. Caffeoyl-CoA + 3 Malonyl-CoA <=> Eriodictyol chalcone + 4 CoA + 3 CO2 (R07988, EC 2.3.1.74). Catalysed by chalcone synthase: 141599124, 141628264.
  Taxifolin <=> Quercetin. Taxifolin + 2-Oxoglutarate + Oxygen <=> Quercetin + Succinate + CO2 + H2O (R02160, EC 1.14.20.6). Catalysed by flavonol synthase: 141604858.
  Quercetin <=> Isoquercitrin. UDP-glucose + Quercetin <=> UDP + Isoquercitrin (R02158, EC 2.4.1.91). Catalysed by flavonol 3-O-glucosyltransferase: 141657180.
  Isoquercitrin <=> Rutin. Isoquercitrin + UDP-L-rhamnose <=> Rutin + UDP (R04900, EC 2.4.1.159). Catalysed by flavonol-3-O-glucoside L-rhamnosyltransferase: 141607246.
  Quercetin <=> Isoquercitrin. Isoquercitrin + H2O <=> Quercetin + beta-D-Glucose (R13065, EC 3.2.1.21). Catalysed by beta-glucosidase: 141637522, 141637559; beta-glucosidase: 141595968.
  Taxifolin <=> Dihydrokaempferol. Dihydrokaempferol + [Reduced NADPH---hemoprotein reductase] + Oxygen <=> Taxifolin + [Oxidized NADPH---hemoprotein reductase] + H2O (R03124, EC 1.14.14.82). Catalysed by flavonoid 3'-monooxygenase: 141652749.
  Caffeate <=> Ferulate. S-Adenosyl-L-methionine + Caffeate <=> S-Adenosyl-L-homocysteine + Ferulate (R03366, EC 2.1.1.68). Catalysed by caffeic acid 3-O-methyltransferase / acetylserotonin O-methyltransferase / flavone 3'-O-methyltransferase: 141609336, 141610804, 141610809, 141613140, 141622039.
  Ferulate <=> Feruloyl-CoA. ATP + Ferulate + CoA <=> AMP + Diphosphate + Feruloyl-CoA (R02194, EC 6.2.1.12). Catalysed by 4-coumarate--CoA ligase: 141634074.
  Ferulate <=> 5-Hydroxyferulic acid. Ferulate + NADPH + H+ + Oxygen <=> 5-Hydroxyferulic acid + NADP+ + H2O (R07440, EC 1.14.13.-). Catalysed by ferulate-5-hydroxylase: 141586904.
  5-Hydroxyferulic acid <=> Sinapate. S-Adenosyl-L-methionine + 5-Hydroxyferulic acid <=> S-Adenosyl-L-homocysteine + Sinapate (R02379, EC 2.1.1.68). Catalysed by caffeic acid 3-O-methyltransferase / acetylserotonin O-methyltransferase / flavone 3'-O-methyltransferase: 141609336, 141610804, 141610809, 141613140, 141622039.
  Sinapate <=> Sinapoyl-CoA. ATP + Sinapate + CoA <=> AMP + Diphosphate + Sinapoyl-CoA (R02221, EC 6.2.1.12). Catalysed by 4-coumarate--CoA ligase: 141634074.
  5-Hydroxyferulic acid <=> 5-Hydroxyferuloyl-CoA. 5-Hydroxyferulic acid + CoA + ATP <=> 5-Hydroxyferuloyl-CoA + AMP + Diphosphate (R06583, EC 6.2.1.12). Catalysed by 4-coumarate--CoA ligase: 141634074.
  4-Coumaryl alcohol <=> p-Hydroxyphenyl lignin (R04007, EC 1.11.1.7). Catalysed by peroxidase: 141589688, 141593077, 141594800, 141595933, 141596613, 141608912, 141623207, 141637982, 141649322, 141656058; peroxiredoxin 6: 141629313.
  5-O-Caffeoylshikimic acid <=> Caffeate. 5-O-Caffeoylshikimic acid + H2O <=> Caffeate + Shikimate (R10701, EC 3.1.1.-). Catalysed by caffeoylshikimate esterase: 141611948, 141642598.
  Coniferyl alcohol <=> Guaiacyl lignin (R02596, EC 1.11.1.7). Catalysed by peroxidase: 141589688, 141593077, 141594800, 141595933, 141596613, 141608912, 141623207, 141637982, 141649322, 141656058; peroxiredoxin 6: 141629313.
  Sinapyl alcohol <=> Syringyl lignin (R03919, EC 1.11.1.7). Catalysed by peroxidase: 141589688, 141593077, 141594800, 141595933, 141596613, 141608912, 141623207, 141637982, 141649322, 141656058; peroxiredoxin 6: 141629313.
  D-Ribulose 5-phosphate <=> D-Ribulose. ATP + D-Ribulose <=> ADP + D-Ribulose 5-phosphate (R01526, EC 2.7.1.47). Catalysed by D-ribulokinase: 141600048; D-ribulokinase: 141599355.
  GMP <=> GDP. GDP + H2O <=> GMP + Orthophosphate (R00328, EC 3.6.1.5). Catalysed by apyrase: 141644149; apyrase: 141612004.
  GDP <=> GTP. GTP + H2O <=> GDP + Orthophosphate (R00335, EC 3.6.1.5). Catalysed by apyrase: 141644149; apyrase: 141612004.
  GDP <=> GTP. GTP + Pyruvate <=> GDP + Phosphoenolpyruvate (R00430, EC 2.7.1.40). Catalysed by pyruvate kinase: 141619132, 141652531, 141657302.
  GTP <=> 3',5'-Cyclic GMP. GTP <=> 3',5'-Cyclic GMP + Diphosphate (R00434, EC 4.6.1.2). Catalysed by leucine-rich repeat receptor-like protein kinase PEPR: 141619659, 141646661.
  Guanosine <=> Xanthosine. Guanosine + H2O <=> Xanthosine + Ammonia (R02145, EC 3.5.4.15). Catalysed by guanosine deaminase: 141619605.
  1,7-Dimethylxanthine <=> 1,7-Dimethyluric acid. 1,7-Dimethylxanthine + Oxygen + H2O <=> 1,7-Dimethyluric acid + Hydrogen peroxide (R07977, EC 1.17.3.2). Catalysed by xanthine dehydrogenase/oxidase: 141617887.
  7-Methylxanthine <=> Theobromine. S-Adenosyl-L-methionine + 7-Methylxanthine <=> S-Adenosyl-L-homocysteine + Theobromine (R07919, EC 2.1.1.160). Catalysed by caffeine synthase: 141588609, 141615385, 141630437, 141641395, 141643042.
  Theobromine <=> Caffeine. S-Adenosyl-L-methionine + Theobromine <=> S-Adenosyl-L-homocysteine + Caffeine (R07920, EC 2.1.1.160). Catalysed by caffeine synthase: 141588609, 141615385, 141630437, 141641395, 141643042.
  Tetrahydrofolate <=> 10-Formyltetrahydrofolate. L-Methionyl-tRNA + 10-Formyltetrahydrofolate <=> Tetrahydrofolate + N-Formylmethionyl-tRNA (R03940, EC 2.1.2.9). Catalysed by methionyl-tRNA formyltransferase: 141610465.
  Tetrahydrofolate <=> 5,10-Methenyltetrahydrofolate. 5'-Phosphoribosylglycinamide + 5,10-Methenyltetrahydrofolate + H2O <=> 5'-Phosphoribosyl-N-formylglycinamide + Tetrahydrofolate (R04326, EC 2.1.2.2). Catalysed by phosphoribosylglycinamide formyltransferase: 141657502.
  Thiosulfate <=> Sulfite. Thiosulfate + Cyanide ion <=> Sulfite + Thiocyanate (R01931, EC 2.8.1.1). Catalysed by thiosulfate/3-mercaptopyruvate sulfurtransferase: 141638054.
  ADP <=> AMP. ADP + H2O <=> AMP + Orthophosphate (R00122, EC 3.6.1.5). Catalysed by apyrase: 141644149; apyrase: 141612004.
  AMP <=> Adenosine. ATP + Adenosine <=> ADP + AMP (R00185, EC 2.7.1.20). Catalysed by adenosine kinase: 141599579.
  AMP <=> Adenine. AMP + Diphosphate <=> Adenine + 5-Phospho-alpha-D-ribose 1-diphosphate (R00190, EC 2.4.2.7). Catalysed by adenine phosphoribosyltransferase: 141600285.
  dATP <=> dADP. dATP + Pyruvate <=> dADP + Phosphoenolpyruvate (R01138, EC 2.7.1.40). Catalysed by pyruvate kinase: 141619132, 141652531, 141657302.
  dADP <=> dAMP. ATP + dAMP <=> ADP + dADP (R01547, EC 2.7.4.3). Catalysed by adenylate kinase: 141604916; adenylate kinase: 141602761.
  Sulfite <=> Sulfate. Sulfite + Oxygen + H2O <=> Sulfate + Hydrogen peroxide (R00533, EC 1.8.3.1). Catalysed by sulfite oxidase: 141643631.
  S-Sulfanylglutathione <=> Sulfite. S-Sulfanylglutathione + Oxygen + H2O <=> Glutathione + Sulfite (R08678, EC 1.13.11.18). Catalysed by sulfur dioxygenase: 141647069.
  1-(5'-Phosphoribosyl)-5-amino-4-imidazolecarboxamide <=> 5-Amino-4-imidazolecarboxyamide. 1-(5'-Phosphoribosyl)-5-amino-4-imidazolecarboxamide + Diphosphate <=> 5-Amino-4-imidazolecarboxyamide + 5-Phospho-alpha-D-ribose 1-diphosphate (R04378, EC 2.4.2.7). Catalysed by adenine phosphoribosyltransferase: 141600285.
  Dimethylallyl diphosphate <=> Isopentenyladenosine-5'-triphosphate. Dimethylallyl diphosphate + ATP <=> Isopentenyladenosine-5'-triphosphate + Diphosphate (R08051, EC 2.5.1.112). Catalysed by adenylate dimethylallyltransferase (cytokinin synthase): 141619042, 141621451.
  Isopentenyladenosine-5'-triphosphate <=> trans-Zeatin riboside triphosphate. Isopentenyladenosine-5'-triphosphate + [Reduced NADPH---hemoprotein reductase] + Oxygen <=> trans-Zeatin riboside triphosphate + [Oxidized NADPH---hemoprotein reductase] + H2O (R08053). Catalysed by cytokinin trans-hydroxylase: 141630779.
  3-Methyl-2-oxobutanoic acid <=> [Dihydrolipoyllysine-residue (2-methylpropanoyl)transferase] S-(2-methylpropanoyl)dihydrolipoyllysine. 3-Methyl-2-oxobutanoic acid + Enzyme N6-(lipoyl)lysine <=> [Dihydrolipoyllysine-residue (2-methylpropanoyl)transferase] S-(2-methylpropanoyl)dihydrolipoyllysine + CO2 (R01701, EC 1.2.4.4). Catalysed by 2-oxoisovalerate dehydrogenase E1 component subunit alpha: 141586380; 2-oxoisovalerate dehydrogenase E1 component subunit beta: 141619535.
  2-Oxobutanoate <=> 2-(alpha-Hydroxypropyl)thiamine diphosphate. 2-Oxobutanoate + Thiamin diphosphate <=> 2-(alpha-Hydroxypropyl)thiamine diphosphate + CO2 (R10996, EC 1.2.4.4). Catalysed by 2-oxoisovalerate dehydrogenase E1 component subunit alpha: 141586380; 2-oxoisovalerate dehydrogenase E1 component subunit beta: 141619535.
  2-(alpha-Hydroxypropyl)thiamine diphosphate <=> Enzyme N6-(S-propyldihydrolipoyl)lysine. 2-(alpha-Hydroxypropyl)thiamine diphosphate + Enzyme N6-(lipoyl)lysine <=> Enzyme N6-(S-propyldihydrolipoyl)lysine + Thiamin diphosphate (R10997, EC 1.2.4.4). Catalysed by 2-oxoisovalerate dehydrogenase E1 component subunit alpha: 141586380; 2-oxoisovalerate dehydrogenase E1 component subunit beta: 141619535.
  (S)-3-Methyl-2-oxopentanoic acid <=> [Dihydrolipoyllysine-residue (2-methylpropanoyl)transferase] S-(2-methylbutanoyl)dihydrolipoyllysine. (S)-3-Methyl-2-oxopentanoic acid + Enzyme N6-(lipoyl)lysine <=> [Dihydrolipoyllysine-residue (2-methylpropanoyl)transferase] S-(2-methylbutanoyl)dihydrolipoyllysine + CO2 (R04225, EC 1.2.4.4). Catalysed by 2-oxoisovalerate dehydrogenase E1 component subunit alpha: 141586380; 2-oxoisovalerate dehydrogenase E1 component subunit beta: 141619535.
  (S)-2-Methylbutanoyl-CoA <=> [Dihydrolipoyllysine-residue (2-methylpropanoyl)transferase] S-(2-methylbutanoyl)dihydrolipoyllysine. (S)-2-Methylbutanoyl-CoA + Enzyme N6-(dihydrolipoyl)lysine <=> CoA + [Dihydrolipoyllysine-residue (2-methylpropanoyl)transferase] S-(2-methylbutanoyl)dihydrolipoyllysine (R03174, EC 2.3.1.168). Catalysed by 2-oxoisovalerate dehydrogenase E2 component (dihydrolipoyl transacylase): 141642343.
  alpha-D-Glucose <=> D-Fructose (R00878, EC 5.3.1.5). Catalysed by xylose isomerase: 141592442.
  D-Fructose <=> D-Fructose 6-phosphate. ATP + D-Fructose <=> ADP + D-Fructose 6-phosphate (R00760, EC 2.7.1.1, 2.7.1.4). Catalysed by hexokinase: 141657809; fructokinase: 141607315, 141618792.
  D-Fructose 1-phosphate <=> Glycerone phosphate. D-Fructose 1-phosphate <=> Glycerone phosphate + D-Glyceraldehyde (R02568, EC 4.1.2.13). Catalysed by fructose-bisphosphate aldolase, class I: 141586898, 141600484, 141633375, 141642853, 141647622.
  beta-D-Glucose <=> beta-D-Glucose 6-phosphate. ATP + beta-D-Glucose <=> ADP + beta-D-Glucose 6-phosphate (R01600, EC 2.7.1.1). Catalysed by hexokinase: 141657809.
  Uridine <=> Uracil. Uridine + H2O <=> Uracil + D-Ribose (R01080, EC 3.2.2.3). Catalysed by uridine nucleosidase: 141586140, 141642138.
  Malonate <=> Malonyl-CoA. ATP + Malonate + CoA <=> AMP + Diphosphate + Malonyl-CoA (R12300, EC 6.2.1.76, 6.2.1.-). Catalysed by malonyl-CoA/methylmalonyl-CoA synthetase: 141648012.
  Uracil <=> Pseudouridine 5'-phosphate. Uracil + D-Ribose 5-phosphate <=> Pseudouridine 5'-phosphate + H2O (R01055, EC 4.2.1.70). Catalysed by pseudouridylate synthase: 141646617.
  CTP <=> CDP. CTP + H2O <=> CDP + Orthophosphate (R00569, EC 3.6.1.5). Catalysed by apyrase: 141644149; apyrase: 141612004.
  CDP <=> CMP. ATP + CMP <=> ADP + CDP (R00512, EC 2.7.4.14). Catalysed by UMP-CMP kinase: 141586291, 141618165.
  CDP <=> CMP. CDP + H2O <=> CMP + Orthophosphate (R00514, EC 3.6.1.5). Catalysed by apyrase: 141644149; apyrase: 141612004.
  UTP <=> UDP. UTP + H2O <=> UDP + Orthophosphate (R00159, EC 3.6.1.5). Catalysed by apyrase: 141644149; apyrase: 141612004.
  dUDP <=> dUMP. ATP + dUMP <=> ADP + dUDP (R02098, EC 2.7.4.9). Catalysed by dTMP kinase: 141643772.
  dUMP <=> dCMP. dCMP + H2O <=> dUMP + Ammonia (R01663, EC 3.5.4.12). Catalysed by dCMP deaminase: 141602203.
  Cadaverine <=> 5-Aminopentanal. Cadaverine + H2O + Oxygen <=> 5-Aminopentanal + Ammonia + Hydrogen peroxide (R06740, EC 1.4.3.21). Catalysed by primary-amine oxidase: 141587334, 141642305, 141644303.
  Chitin <=> N-Acetyl-D-glucosamine. Chitin + H2O <=> N-Acetyl-D-glucosamine + Chitin (R01206, EC 3.2.1.14). Catalysed by chitinase: 141606264, 141609310, 141656884, 141656898.
  Chitin <=> Chitobiose. Chitin + H2O <=> Chitobiose + Chitin (R02334, EC 3.2.1.14). Catalysed by chitinase: 141606264, 141609310, 141656884, 141656898.
  Protoporphyrin <=> Magnesium protoporphyrin. ATP + Protoporphyrin + Magnesium cation + H2O <=> ADP + Orthophosphate + Magnesium protoporphyrin + 2 H+ (R03877, EC 6.6.1.1). Catalysed by magnesium chelatase subunit H: 141600483; magnesium chelatase subunit D: 141657805; magnesium chelatase subunit I: 141596146.
  Magnesium protoporphyrin <=> Magnesium protoporphyrin monomethyl ester. S-Adenosyl-L-methionine + Magnesium protoporphyrin <=> S-Adenosyl-L-homocysteine + Magnesium protoporphyrin monomethyl ester (R04237, EC 2.1.1.11). Catalysed by magnesium-protoporphyrin O-methyltransferase: 141653323.
  Chlorophyllide <=> 7(1)-Hydroxychlorophyllide a. Chlorophyllide + Oxygen + NADPH + H+ <=> 7(1)-Hydroxychlorophyllide a + H2O + NADP+ (R08203, EC 1.14.13.122). Catalysed by chlorophyllide a oxygenase: 141586371.
  7(1)-Hydroxychlorophyllide a <=> Chlorophyllide b. 7(1)-Hydroxychlorophyllide a + Oxygen + NADPH + H+ <=> Chlorophyllide b + 2 H2O + NADP+ (R08204, EC 1.14.13.122). Catalysed by chlorophyllide a oxygenase: 141586371.
  7(1)-Hydroxychlorophyllide a <=> Chlorophyllide b. 7(1)-Hydroxychlorophyllide a + NAD+ <=> Chlorophyllide b + NADH + H+ (R08914, EC 1.1.1.294). Catalysed by chlorophyll(ide) b reductase: 141605931.
  7(1)-Hydroxychlorophyllide a <=> Chlorophyllide b. 7(1)-Hydroxychlorophyllide a + NADP+ <=> Chlorophyllide b + NADPH + H+ (R08915, EC 1.1.1.294). Catalysed by chlorophyll(ide) b reductase: 141605931.
  Divinylprotochlorophyllide <=> Protochlorophyllide. Divinylprotochlorophyllide + NADPH + H+ <=> Protochlorophyllide + NADP+ (R06896, EC 1.3.1.75). Catalysed by divinyl chlorophyllide a 8-vinyl-reductase: 141596245.
  Heme <=> Heme O. Heme + H2O + trans,trans-Farnesyl diphosphate <=> Heme O + Diphosphate (R07411, EC 2.5.1.141). Catalysed by heme o synthase: 141592385.
  Heme O <=> Heme A. Heme O + H2O + 2 Acceptor <=> Heme A + 2 Reduced acceptor (R07412, EC 1.17.99.9). Catalysed by heme a synthase: 141643828.
  Heme <=> Biliverdin. Heme + 6 Reduced ferredoxin + 3 Oxygen + 6 H+ <=> Biliverdin + Fe2+ + CO + 6 Oxidized ferredoxin + 3 H2O (R11579, EC 1.14.15.20). Catalysed by heme oxygenase (biliverdin-producing, ferredoxin): 141606004.
  alpha-D-Ribose 1-phosphate <=> D-Ribose 5-phosphate (R01057, EC 5.4.2.2). Catalysed by phosphoglucomutase: 141643897.
  UMP <=> Uracil. UMP + Diphosphate <=> Uracil + 5-Phospho-alpha-D-ribose 1-diphosphate (R00966, EC 2.4.2.9). Catalysed by uracil phosphoribosyltransferase: 141605164.
  Riboflavin <=> FMN. FMN + H2O <=> Riboflavin + Orthophosphate (R00548, EC 3.1.3.102, 3.1.3.2). Catalysed by tartrate-resistant acid phosphatase type 5: 141619608; riboflavin kinase / FMN hydrolase: 141592961.
